One subsystem of Generic genome-scale metabolic model of Homo sapiens (jyryu3161/troppo), a genome-scale metabolic model of Homo sapiens: 11 reactions and 13 genes.

reaction | equation | compartment | EC | gene rule | PMID
HMR_4122 | H2O + 2 NAD+ + UDP-glucose → 3 H+ + 2 NADH + UDP-glucuronate | cytosol | 1.1.1.22 | UGDH | 9737970, 9850599
HMR_9727 | UDP-glucose → H+ + UDP + glycogen | cytosol | 2.4.1.11 | GYS1 or GYS2 or PPP1R3C or PPP1R3B | -
HMR_5395 | glycogenin + 8 UDP-glucose → glycogenin G8 + 8 H+ + 8 UDP | cytosol | 2.4.1.186 | GYG2 or GYG1 | 12133002, 4475632, 5810070
HMR_5396 | glycogenin G8 + 3 UDP-glucose → glycogenin G11 + 3 H+ + 3 UDP | cytosol | 2.4.1.11 | GYG2 or GYS1 or GYS2 or GYG1 | 12133002, 4475632, 5810070
HMR_5397 | glycogenin G11 → glycogenin G4G7 | cytosol | 2.4.1.18 | GBE1 | 12133002, 4475632, 5810070
HMR_5398 | glycogenin G4G7 + 3 Pi → 3 glucose-1-phosphate + glycogenin G4G4 | cytosol | 2.4.1.1 | PYGM or PYGL or PYGB | 12133002, 4475632, 5810070
3-Phospho-D-Glyceroyl-Phosphate:Alpha-D-Glucose-1-Phosphate 6-Phosphotransferase | 1,3-bisphospho-D-glycerate + glucose-1-phosphate → 3-phospho-D-glycerate + glucose-1,6-bisphosphate | cytosol | 2.7.1.106 | PGM2L1 | -
HMR_5399 | glycogenin G4G4 → glycogenin G7G1 | cytosol | 2.4.1.25 | AGL | 12133002, 4475632, 5810070
HMR_5400 | glycogenin G7G1 + H2O → glucose + glycogenin G7 | cytosol | 3.2.1.33 | AGL | 12133002, 4475632, 5810070
HMR_5401 | glycogenin G7 + 7 Pi → 7 glucose-1-phosphate + glycogenin | cytosol | 2.4.1.1 | PYGM or PYGL or PYGB | 12133002, 4475632, 5810070
Glycogen Debranching Enzyme | glycogenin G4G4 + H2O → glucose + glycogenin G7 | cytosol | 3.2.1.33 | AGL | 1374391

Genes: UGDH, GYG2, GYG1, GYS1, GYS2, PPP1R3C, PPP1R3B, GBE1, PYGM, PYGL, PYGB, AGL, PGM2L1

Subsystem: Starch and sucrose metabolism